One subsystem of AGORA2 Bacillus cereus FRI 35, a genome-scale metabolic model of Bacillus cereus FRI 35, version 2.01: 36 reactions and 69 genes.

1. 6-phospho-beta-glucosidase, EC 3.2.1.86
   H2O + Salicin 6-phosphate → 2-(Hydroxymethyl)phenol + D-Glucose 6-phosphate  (cytosol)
   Genes: WP_000145764.1 or WP_000049018.1 or BCK_RS09880 or BCK_RS03445

2. alpha-D-Glucose 6-phosphate ketol-isomerase, EC 5.3.1.9
   D-Glucose 6-phosphate ⇌ beta-D-glucose 6-phosphate  (cytosol)
   Genes: WP_000103652.1 or BCK_RS11275

3. beta-D-Glucose 6-phosphate ketol-isomerase, EC 5.3.1.9
   beta-D-glucose 6-phosphate ⇌ D-Fructose 6-phosphate  (cytosol)
   Genes: BCK_RS11275 or WP_000103652.1

4. Phosphofructokinase, EC 2.7.1.11
   ATP + D-Fructose 6-phosphate → ADP + D-Fructose 1,6-bisphosphate + H+  (cytosol)
   Genes: 1217984.3.2471_22.peg

5. Fructose-Bisphosphate Aldolase, EC 4.1.2.13
   D-Fructose 1,6-bisphosphate ⇌ Dihydroxyacetone phosphate + Glyceraldehyde 3-phosphate  (cytosol)
   Genes: 1217984.3.1753_5.peg

6. Triose-Phosphate Isomerase, EC 5.3.1.1
   Dihydroxyacetone phosphate ⇌ Glyceraldehyde 3-phosphate  (cytosol)
   Genes: 1217984.3.1961_45.peg

7. glyceraldehyde-3-phosphate dehydrogenase (NADP+) irreversible
   Glyceraldehyde 3-phosphate + H2O + NADP+ → 3-Phospho-D-glycerate + 2 H+ + NADPH  (cytosol)
   Genes: BCK_RS03935

8. Phosphoglycerate Kinase, EC 2.7.2.3
   3-Phospho-D-glycerate + ATP ⇌ 3-Phospho-D-glyceroyl phosphate + ADP  (cytosol)
   Genes: 1217984.3.1960_30.peg

9. Diphosphoglyceromutase, EC 5.4.2.4
   3-Phospho-D-glyceroyl phosphate ⇌ 2,3-bisphosphonato-D-glycerate(5-) + H+  (cytosol)
   Genes: BCK_RS14480

10. Glyceraldehyde-3-Phosphate Dehydrogenase, EC 1.2.1.12, 1.2.1.59
   Glyceraldehyde 3-phosphate + NAD+ + phosphate ⇌ 3-Phospho-D-glyceroyl phosphate + H+ + NADH  (cytosol)
   Genes: 1217984.3.1959_11.peg

11. D-Glyceraldehyde-3-phosphate:NADP+ oxidoreductase(phosphorylating), EC 1.2.1.13, 1.2.1.59
   Glyceraldehyde 3-phosphate + NADP+ + phosphate ⇌ 3-Phospho-D-glyceroyl phosphate + H+ + NADPH  (cytosol)
   Genes: 1217984.3.2487_15.peg or 1217984.3.797_12.peg

12. Phosphoglycerate Mutase, EC 5.4.2.1, 5.4.2.11, 5.4.2.12
   D-Glycerate 2-phosphate ⇌ 3-Phospho-D-glycerate  (cytosol)
   Genes: 1217984.3.1962_34.peg or 1217984.3.3340_33.peg or 1217984.3.4530_33.peg

13. Fructose-Bisphosphatase, EC 3.1.3.11
   D-Fructose 1,6-bisphosphate + H2O → D-Fructose 6-phosphate + phosphate  (cytosol)
   Genes: 1217984.3.1755_10.peg or 1217984.3.2111_10.peg

14. Glucose-6-Phosphate Isomerase, EC 5.3.1.9
   D-Glucose 6-phosphate ⇌ D-Fructose 6-phosphate  (cytosol)
   Genes: 1217984.3.2174_27.peg

15. Phosphoglucomutase, EC 5.4.2.2, 5.4.2.5, 5.4.2.8
   D-Glucose 1-phosphate ⇌ D-Glucose 6-phosphate  (cytosol)
   Genes: WP_001104185.1

16. Salicin 6 phosphate glucohydrolase, EC 3.2.1.86
   H2O + Salicin 6-phosphate → 2-(Hydroxymethyl)phenol + beta-D-glucose 6-phosphate  (cytosol)
   Genes: (WP_000145764.1 or WP_000049018.1 or BCK_RS09880 or BCK_RS03445) or (BCK_RS03445 or WP_000049018.1 or BCK_RS09880 or WP_000145764.1)

17. Arbutin 6-phosphate glucohydrolase, EC 3.2.1.86
   Arbutin 6-phosphate + H2O → D-Glucose 6-phosphate + Hydroquinone  (cytosol)
   Genes: WP_000145764.1 or WP_000049018.1 or BCK_RS09880 or BCK_RS03445

18. Arbutin 6-phosphate glucohydrolase, EC 3.2.1.86
   Arbutin 6-phosphate + H2O → beta-D-glucose 6-phosphate + Hydroquinone  (cytosol)
   Genes: (BCK_RS03445 or WP_000145764.1 or BCK_RS09880 or WP_000049018.1) or (WP_000145764.1 or WP_000049018.1 or BCK_RS09880 or BCK_RS03445)

19. alcohol dehydrogenase (ethanol), EC 1.1.1.1, 1.1.1.71
   Ethanol + NAD+ ⇌ Acetaldehyde + H+ + NADH  (cytosol)
   Genes: (WP_000645245.1 or BCK_RS13975 or WP_000644519.1 or BCK_RS24105 or WP_001158505.1 or WP_000546066.1 or WP_000437341.1 or BCK_RS22185) or (WP_001158505.1 or WP_000437341.1 or WP_000546066.1 or BCK_RS22185 or WP_000645245.1 or BCK_RS13975 or WP_000644519.1 or BCK_RS24105)

20. Aldehyde Dehydrogenase (Acetaldehyde, NAD), EC 1.2.1.3, 1.2.1.5
   Acetaldehyde + H2O + NAD+ → Acetate + 2 H+ + NADH  (cytosol)
   Genes: WP_000716444.1 or BCK_RS01950 or BCK_RS18190 or WP_000116807.1

21. Acetyl Coenzyme A Synthetase, EC 6.2.1.1
   Acetate + ATP + CoA → Acetyl-CoA + AMP + Diphosphate  (cytosol)
   Genes: BCK_RS12520

22. pyruvate dehydrogenase (dihydrolipoamide) reversible, EC 2.3.1.12
   S-Acetyldihydrolipoamide + CoA ⇌ Acetyl-CoA + dihydrolipoamide  (cytosol)
   Genes: BCK_RS16055 or BCK_RS21625

23. pyruvate dehydrogenase (dihydrolipoamide dehydrogenase), EC 1.8.1.4
   dihydrolipoamide + NAD+ → H+ + lipoamide + NADH  (cytosol)
   Genes: BCK_RS15020 or BCK_RS16060 or BCK_RS21630

24. Thiamin diphosphate carboxylase
   Acetaldehyde + Thiamine diphosphate ⇌ Hydroxy ethyl Thiamin diphosphate  (cytosol)
   Genes: BCK_RS23145 or BCK_RS23145

25. aldehyde dehydrogenase D glyceraldehyde NAD
   D-Glyceraldehyde + H2O + NAD+ → D-glycerate + 2 H+ + NADH  (cytosol)
   Genes: BCK_RS18190 or BCK_RS01950 or WP_000116807.1 or WP_000716444.1

26. 6-phospho-beta-glucosidase, EC 3.2.1.86
   6-Phospho-beta-D-glucosyl-(1,4)-D-glucose + H2O → D-Glucose 6-phosphate + D-glucose  (cytosol)
   Genes: (BCK_RS03445 or WP_000145764.1 or WP_000049018.1 or BCK_RS09880) or (BCK_RS03445 or WP_000145764.1 or BCK_RS09880 or WP_000049018.1)

27. Hexokinase (D-Glucose:ATP), EC 2.7.1.1, 2.7.1.2
   ATP + D-glucose → ADP + D-Glucose 6-phosphate + H+  (cytosol)
   Genes: BCK_RS14500 or WP_000391706.1 or WP_014893853.1

28. Enolase, EC 4.2.1.11
   D-Glycerate 2-phosphate ⇌ H2O + Phosphoenolpyruvate  (cytosol)
   Genes: 1217984.3.1963_3.peg

29. Pyruvate Kinase, EC 2.7.1.40
   ADP + H+ + Phosphoenolpyruvate → ATP + Pyruvate  (cytosol)
   Genes: 1217984.3.2472_36.peg or 1217984.3.3722_36.peg

30. L-Lactate Dehydrogenase, EC 1.1.1.27
   L-lactate + NAD+ ⇌ H+ + NADH + Pyruvate  (cytosol)
   Genes: (BCK_RS11420 or WP_000820657.1 or BCK_RS10780 or WP_000715321.1 or BCK_RS25525 or WP_000715337.1) or (BCK_RS25525 or WP_000715321.1 or WP_000715337.1 or WP_000820657.1 or BCK_RS10780 or BCK_RS11420)

31. phosphoenolpyruvate synthase, EC 2.7.9.2
   ATP + H2O + Pyruvate → AMP + 2 H+ + Phosphoenolpyruvate + phosphate  (cytosol)
   Genes: BCK_RS20005 or WP_000094203.1

32. fructose-1-phosphate kinase, EC 2.7.1.56
   ATP + D-Fructose 1-phosphate → ADP + D-Fructose 1,6-bisphosphate + H+  (cytosol)
   Genes: (WP_000562120.1 or BCK_RS26050 or WP_000640847.1 or BCK_RS17335) and unknown gene

33. glucose-1-phosphate adenylyltransferase, EC 2.7.7.27
   ATP + D-Glucose 1-phosphate + H+ → ADP alpha-D-glucoside(2-) + Diphosphate  (cytosol)
   Genes: (BCK_RS11440 or WP_000057613.1 or WP_000504138.1) and BCK_RS11445

34. ATPD-glucose 6-phosphotransferase, EC 2.7.1.1
   ATP + beta D-glucose → ADP + beta-D-glucose 6-phosphate + H+  (cytosol)
   Genes: WP_014893853.1 or BCK_RS14500 or WP_000391706.1

35. 3-Phospho-D-erythronate hydro-lyase
   3-Phospho-D-erythronate ⇌ H2O + Phosphoenol-4-deoxy-3-tetrulosonate  (cytosol)
   Genes: BCK_RS11520 or WP_000403280.1

36. Phosphofructokinase, EC 2.7.1.11
   ATP + D-Tagatose 6-phosphate → ADP + H+ + D-Tagatose 1,6-biphosphate  (cytosol)
   Genes: (unknown gene and (WP_000562120.1 or BCK_RS17335 or WP_000640847.1 or BCK_RS26050)) or BCK_RS12870 or (BCK_RS08285 or BCK_RS08280 or WP_000148224.1)

Subsystem: Glycolysis/gluconeogenesis